SRR9220556.asm1 (Gibbons-Lab/2021_microbiome_course_data): Fatty Acid Degradation
Organism: an organism or community that the file does not name
8 reactions and 10 genes.
The model file names no subsystems; reactions are grouped by the subsystem or pathway that their identifiers have in BiGG, VMH, KEGG or MetaCyc, so a group may be only a fragment of its pathway.

- Crotonoyl-CoA + H+ + Nicotinamide adenine dinucleotide - reduced → Butanoyl-CoA + Nicotinamide adenine dinucleotide in the cytosol. Acyl-CoA dehydrogenase (butanoyl-CoA) (EC 1.3.1.44, 1.3.1.9, 1.3.99.2), encoded by k141_34_97.
- H+ + Trans-Hex-2-enoyl-CoA + Nicotinamide adenine dinucleotide - reduced ⇌ Hexanoyl-CoA (n-C6:0CoA) + Nicotinamide adenine dinucleotide in the cytosol. Acyl-CoA dehydrogenase (hexanoyl-CoA) (EC 1.3.1.44), encoded by k141_34_97 or k141_5_113.
- Nicotinamide adenine dinucleotide + Octanoyl-CoA (n-C8:0CoA) ⇌ H+ + Nicotinamide adenine dinucleotide - reduced + Trans-Oct-2-enoyl-CoA in the cytosol. Acyl-CoA dehydrogenase (octanoyl-CoA) (EC 1.3.99.3), encoded by k141_34_97 or k141_5_113.
- ATP + Coenzyme A + Tetradecanoate (n-C14:0) → AMP + Diphosphate + Tetradecanoyl-CoA (n-C14:0CoA) in the cytosol. Fatty acid  CoA ligase  tetradecanoate, encoded by k141_129_189 or k141_155_49 or k141_178_96 or k141_86_107.
- Nicotinamide adenine dinucleotide + Tetradecanoyl-CoA (n-C14:0CoA) ⇌ H+ + Nicotinamide adenine dinucleotide - reduced + Trans-Tetradec-2-enoyl-CoA in the cytosol. Acyl-CoA dehydrogenase (tetradecanoyl-CoA) (EC 1.3.99.3), encoded by k141_34_97 or k141_5_113.
- (S)-3-Hydroxybutanoyl-CoA ⇌ (R)-3-Hydroxybutyryl-CoA in the cytosol. 3 hydroxyacyl CoA dehydratase  3 hydroxybutanoyl CoA, encoded by k141_86_88 or k141_97_79.
- (R)-3-Hydroxybutyryl-CoA + H2O → (R)-3-Hydroxybutanoate + Coenzyme A + H+ in the cytosol. R hydroxy acyl CoA thioesterase  C40, encoded by k141_146_47.
- (S)-3-Hydroxybutanoyl-CoA + 4 H+ → Crotonyl-CoA + H2O in the cytosol. HBCH, encoded by k141_6_7.